Fatty Acid Metabolism in an organism or community that the file does not name
Subsystem of SRR9274634.asm1 (Gibbons-Lab/2021_microbiome_course_data), a genome-scale metabolic model of an organism or community that the file does not name. It holds 35 reactions and 11 genes.
The model file names no subsystems; reactions are grouped by the subsystem or pathway that their identifiers have in BiGG, VMH, KEGG or MetaCyc, so a group may be only a fragment of its pathway.

1. 3 hydroxyacyl CoA dehydratase  3 hydroxy  4Z  decenyl CoA (ECOAH38)
   3 Hydroxy 4Z decenoyl CoA ⇌ 2 trans 4 cis decadienoyl CoA + H2O  (cytosol)
   Genes: k141_32_27

2. Linoleoyl-CoA hydrolase (18:2(9Z,12Z)) (FACOAE1829Z12Z), EC 3.1.2.2
   H2O + Linoleic coenzyme A → Coenzyme A + H+ + Linoleic acid (all cis C18:2) n-6  (cytosol)

3. Fatty acid  CoA ligase  tetradecenoate (FACOAL141), EC 6.2.1.3
   ATP + Coenzyme A + Tetradecenoate (n-C14:1) → AMP + Diphosphate + Tetradecenoyl-CoA (n-C14:1CoA)  (cytosol)
   Genes: k141_134_14 or k141_168_3 or k141_212_29 or k141_281_7 or k141_63_6

4. Fatty acid  CoA ligase  hexanoate (FACOAL60i)
   ATP + Coenzyme A + Hexanoate (n-C6:0) → AMP + Hexanoyl-CoA (n-C6:0CoA) + Diphosphate  (cytosol)
   Genes: k141_168_3

5. Fatty acid  CoA ligase  heptanoate transport via vectoral Co A coupling (FACOAL70t2pp)
   ATP [cytosol] + Coenzyme A [cytosol] + H+ [periplasm] + Heptanoate [periplasm] → AMP [cytosol] + H+ [cytosol] + Heptanoyl-COA [cytosol] + Diphosphate [cytosol]
   Genes: k141_115_5 or k141_168_3

6. Acyl CoA dehydrogenase  heptanoyl CoA (ACOAD10f)
   Flavin adenine dinucleotide oxidized + Heptanoyl-COA + 2 H+ ⇌ Flavin adenine dinucleotide reduced + Hep 2 enoyl CoA  (cytosol)

7. Fatty acid CoA thioesterase  heptanoate (FACOAE70)
   H2O + Heptanoyl-COA → Coenzyme A + H+ + Heptanoate  (cytosol)

8. Acyl-CoA synthetase (7:0) (FACOAL_70_c)
   ATP + Coenzyme A + Heptanoate → AMP + Heptanoyl-COA + Diphosphate  (cytosol)
   Genes: k141_134_14 or k141_168_3

9. Fatty acid  CoA ligase  Phenyl pentanoate transport via vectoral Co A coupling (FACOALP50t2pp)
   ATP [cytosol] + Coenzyme A [cytosol] + H+ [periplasm] + 5 phenylvaleric acid [periplasm] → AMP [cytosol] + H+ [cytosol] + Diphosphate [cytosol] + Phenyl Pentanoyl CoA Phe C50CoA [cytosol]
   Genes: k141_115_5 or k141_168_3

10. Acyl CoA dehydrogenase  Phenylpentanoyl CoA (ACOAD17f)
   Flavin adenine dinucleotide oxidized + Phenyl Pentanoyl CoA Phe C50CoA + 2 H+ ⇌ Flavin adenine dinucleotide reduced + Phenyl pent 2 enoyl CoA  (cytosol)

11. Fatty acid  CoA ligase  Phenyl hexanoate transport via vectoral Co A coupling (FACOALP60t2pp)
   ATP [cytosol] + Coenzyme A [cytosol] + H+ [periplasm] + 6 Phenylhexanoic acid [periplasm] → AMP [cytosol] + H+ [cytosol] + Phenyl Hexanoyl CoA Phe C160CoA [cytosol] + Diphosphate [cytosol]
   Genes: k141_115_5 or k141_168_3

12. Acyl CoA dehydrogenase  Phenylhexanoyl CoA (ACOAD16f)
   Flavin adenine dinucleotide oxidized + Phenyl Hexanoyl CoA Phe C160CoA + 2 H+ ⇌ Flavin adenine dinucleotide reduced + Phenyl hexa 2 enoyl CoA  (cytosol)

13. Fatty acid  CoA ligase  Phenyl heptanoate transport via vectoral Co A coupling (FACOALP70t2pp)
   ATP [cytosol] + Coenzyme A [cytosol] + H+ [periplasm] + 7 Phenylheptanoic acid [periplasm] → AMP [cytosol] + H+ [cytosol] + Phenyl Heptanoyl CoA Phe C70CoA [cytosol] + Diphosphate [cytosol]
   Genes: k141_115_5 or k141_168_3

14. Acyl CoA dehydrogenase  Phenylheptanoyl CoA (ACOAD15f)
   Flavin adenine dinucleotide oxidized + Phenyl Heptanoyl CoA Phe C70CoA + 2 H+ ⇌ Flavin adenine dinucleotide reduced + Phenyl hepta 2 enoyl CoA  (cytosol)

15. Fatty acid  CoA ligase  Phenyl octanoate transport via vectoral Co A coupling (FACOALP80t2pp)
   ATP [cytosol] + Coenzyme A [cytosol] + H+ [periplasm] + 8 Phenyloctanoic acid [periplasm] → AMP [cytosol] + H+ [cytosol] + Phenyl Octanoyl CoA Phe C80CoA [cytosol] + Diphosphate [cytosol]
   Genes: k141_115_5 or k141_168_3

16. Acyl CoA dehydrogenase  Phenyloctanoyl CoA (ACOAD14f)
   Flavin adenine dinucleotide oxidized + Phenyl Octanoyl CoA Phe C80CoA + 2 H+ ⇌ Flavin adenine dinucleotide reduced + Phenyl octa 2 enoyl CoA  (cytosol)

17. 3 hydroxyacyl CoA dehydrogenase  3 oxo  4Z  decenyl CoA (HACD33i)
   3 Hydroxy 4Z decenoyl CoA + Nicotinamide adenine dinucleotide → 3 oxo 4Z decenoyl CoA + H+ + Nicotinamide adenine dinucleotide - reduced  (cytosol)

18. Palmitoyl Coenzyme A Hydrolase (HMR_0260)
   H2O + Vaccenyl coenzyme A → Coenzyme A + H+ + Vaccenic acid  (cytosol)

19. Malonyl-CoA Decarboxylase cytoplasmic (MCD), EC 4.1.1.9
   H+ + Malonyl CoA → Acetyl-CoA + CO2  (cytosol)
   Genes: k141_110_12 and k141_302_18

20. Fatty acid synthase  n C80   lumped reaction (FAS80_L), EC 2.3.1.85
   Acetyl-CoA + 8 H+ + 3 Malonyl CoA + 6 Nicotinamide adenine dinucleotide phosphate - reduced → 3 CO2 + 4 Coenzyme A + 2 H2O + 6 Nicotinamide adenine dinucleotide phosphate + Octanoate (n-C8:0)  (cytosol)
   Genes: k141_26_2

21. Fatty acid synthase  n C100 (FAS100), EC 2.3.1.85
   3 H+ + Malonyl CoA + 2 Nicotinamide adenine dinucleotide phosphate - reduced + Octanoate (n-C8:0) → CO2 + Coenzyme A + Decanoate (n-C10:0) + H2O + 2 Nicotinamide adenine dinucleotide phosphate  (cytosol)
   Genes: k141_26_2

22. Fatty acid synthase  n C120 (FAS120), EC 2.3.1.85
   Decanoate (n-C10:0) + 3 H+ + Malonyl CoA + 2 Nicotinamide adenine dinucleotide phosphate - reduced → CO2 + Coenzyme A + Dodecanoate (n-C12:0) + H2O + 2 Nicotinamide adenine dinucleotide phosphate  (cytosol)
   Genes: k141_26_2

23. Fatty acid synthase  n C140 (FAS140), EC 2.3.1.85
   Dodecanoate (n-C12:0) + 3 H+ + Malonyl CoA + 2 Nicotinamide adenine dinucleotide phosphate - reduced → CO2 + Coenzyme A + H2O + 2 Nicotinamide adenine dinucleotide phosphate + Tetradecanoate (n-C14:0)  (cytosol)
   Genes: k141_26_2 or k141_96_3

24. Fatty acid oxidation (tetradecanoate) (FAO1)
   ATP + 7 Coenzyme A + 6 Flavin adenine dinucleotide oxidized + 6 H2O + 6 Nicotinamide adenine dinucleotide + Tetradecanoate (n-C14:0) → 7 Acetyl-CoA + AMP + 6 Flavin adenine dinucleotide reduced + 6 H+ + 6 Nicotinamide adenine dinucleotide - reduced + Diphosphate  (cytosol)

25. Fatty acid synthase  n C160 (FAS160), EC 2.3.1.85
   3 H+ + Malonyl CoA + 2 Nicotinamide adenine dinucleotide phosphate - reduced + Tetradecanoate (n-C14:0) → CO2 + Coenzyme A + H2O + Hexadecanoate (n-C16:0) + 2 Nicotinamide adenine dinucleotide phosphate  (cytosol)
   Genes: k141_26_2

26. Fatty acid synthase  n C180 (FAS180), EC 2.3.1.85
   3 H+ + Hexadecanoate (n-C16:0) + Malonyl CoA + 2 Nicotinamide adenine dinucleotide phosphate - reduced → CO2 + Coenzyme A + H2O + 2 Nicotinamide adenine dinucleotide phosphate + Octadecanoate (n-C18:0)  (cytosol)
   Genes: k141_26_2

27. Fatty acid synthase  n C181 (FAS181)
   4 H+ + Hexadecanoate (n-C16:0) + Malonyl CoA + 3 Nicotinamide adenine dinucleotide phosphate - reduced + O2 → CO2 + Coenzyme A + 3 H2O + 3 Nicotinamide adenine dinucleotide phosphate + Octadecenoate (n-C18:1)  (cytosol)
   Genes: k141_26_2

28. Fatty acid synthase  n C161 (FAS161)
   4 H+ + Malonyl CoA + 3 Nicotinamide adenine dinucleotide phosphate - reduced + O2 + Tetradecanoate (n-C14:0) → CO2 + Coenzyme A + 3 H2O + Hexadecenoate (n-C16:1) + 3 Nicotinamide adenine dinucleotide phosphate  (cytosol)
   Genes: k141_26_2

29. FAO11
   ATP + 8 Coenzyme A + 6 Flavin adenine dinucleotide oxidized + 7 H2O + Hexadecenoate (n-C16:1) + 7 Nicotinamide adenine dinucleotide → 8 Acetyl-CoA + AMP + 6 Flavin adenine dinucleotide reduced + 7 H+ + 7 Nicotinamide adenine dinucleotide - reduced + Diphosphate  (cytosol)

30. Long-Chain-Fatty-Acid Coenzyme A Ligase (HMR_0188)
   ATP + Coenzyme A + Dodecanoate (n-C12:0) → AMP + Dodecanoyl-CoA (n-C12:0CoA) + Diphosphate  (cytosol)
   Genes: k141_134_14 or k141_168_3 or k141_212_29 or k141_281_7

31. PLIPA1E160, EC 3.1.1.32
   H2O + Phosphatidylethanolamine (dihexadecanoyl, n-C16:0) → 2-Acyl-sn-glycero-3-phosphoethanolamine (n-C16:0) + H+ + Hexadecanoate (n-C16:0)  (cytosol)

32. Fatty acid CoA thioesterase  pentanoate (FACOAE50)
   H2O + Pentanoyl-CoA → Coenzyme A + H+ + Pentanoate  (cytosol)

33. Fatty acid  CoA ligase  pentanoate (FACOAL50i)
   ATP + Coenzyme A + Pentanoate → AMP + Diphosphate + Pentanoyl-CoA  (cytosol)
   Genes: k141_168_3

34. Fatty acid CoA thioesterase  nonanoate (FACOAE90)
   H2O + Nonanoyl CoA → Coenzyme A + H+ + Nonanoate  (cytosol)

35. Fatty acid  CoA ligase  nonanoic acid (FACOAL90i)
   ATP + Coenzyme A + Nonanoate → AMP + Nonanoyl CoA + Diphosphate  (cytosol)
   Genes: k141_168_3

Genes: k141_32_27, k141_134_14, k141_168_3, k141_212_29, k141_281_7, k141_63_6, k141_115_5, k141_26_2, k141_96_3, k141_110_12, k141_302_18